Fatty acid biosynthesis in Lactiplantibacillus plantarum WCFS1
Subsystem of Lactobacillus_plantarum (mifne/co-cultivation-metabolic-atlas), a genome-scale metabolic model of Lactiplantibacillus plantarum WCFS1. It holds 69 reactions and 21 genes.

- (R)-3-Hydroxydecanoyl-[acyl-carrier protein] → H2O + trans-Dec-2-enoyl-[acyl-carrier protein] in the cytoplasm. 3R 3 Hydroxybutanoyl acyl carrier protein hydro lyase (EC 2.3.1.-, 2.3.1.85, 2.3.1.86), encoded by COBRAProtein4 [lp_1677] or COBRAProtein3 [lp_1670].
- H+ + NADH + trans-Dec-2-enoyl-[acyl-carrier protein] → Decanoyl acyl carrier protein + NAD+ in the cytoplasm. Decanoyl acyl carrier proteinmalonyl CoA C acyltransferase (EC 2.3.1.-), encoded by COBRAProtein288 [lp_1681].
- Decanoyl acyl carrier protein + H+ + Malonyl acyl carrier protein → 3 Oxododecanoyl acyl carrier protein + acyl carrier protein + CO2 in the cytoplasm. Decanoyl acyl carrier proteinmalonyl acyl carrier protein C acyltransferase (EC 2.3.1.86), encoded by COBRAProtein14 [lp_1675].
- 3 Oxododecanoyl acyl carrier protein + H+ + NADPH → (R)-3-Hydroxydodecanoyl-[acyl-carrier protein] + NADP+ in the cytoplasm. 3R 3 Hydroxydodecanoyl acyl carrier proteinNADP oxidoreductase (EC 1.1.1.100, 2.3.1.-, 2.3.1.85), encoded by COBRAProtein13 [lp_2764] or COBRAProtein12 [lp_1674].
- (R)-3-Hydroxydodecanoyl-[acyl-carrier protein] → H2O + trans-Dodec-2-enoyl-[acyl-carrier protein] in the cytoplasm. 3R 3 Hydroxybutanoyl acyl carrier protein hydro lyase (EC 2.3.1.-, 2.3.1.85, 2.3.1.86), encoded by COBRAProtein4 [lp_1677] or COBRAProtein3 [lp_1670].
- H+ + NADH + trans-Dodec-2-enoyl-[acyl-carrier protein] → Dodecanoyl acyl carrier protein + NAD+ in the cytoplasm. Dodecanoyl acyl carrier protein malonyl CoA C acyltransferase (EC 2.3.1.-), encoded by COBRAProtein288 [lp_1681].
- Dodecanoyl acyl carrier protein + H+ + Malonyl acyl carrier protein → 3 Oxotetradecanoyl acyl carrier protein + acyl carrier protein + CO2 in the cytoplasm. Dodecanoyl acyl carrier proteinmalonyl acyl carrier protein C acyltransferase (EC 2.3.1.86), encoded by COBRAProtein14 [lp_1675].
- 3 Oxotetradecanoyl acyl carrier protein + H+ + NADPH → (R)-3-Hydroxytetradecanoyl-[acyl-carrier protein] + NADP+ in the cytoplasm. 3R 3 Hydroxytetradecanoyl acyl carrier proteinNADP oxidoreductase (EC 1.1.1.100, 2.3.1.-, 2.3.1.85), encoded by COBRAProtein13 [lp_2764] or COBRAProtein12 [lp_1674].
- (R)-3-Hydroxytetradecanoyl-[acyl-carrier protein] → H2O + trans-Tetradec-2-enoyl-[acyl-carrier protein] in the cytoplasm. 3R 3 Hydroxypalmitoyl acyl carrier protein hydro lyase (EC 2.3.1.-, 2.3.1.85, 2.3.1.86), encoded by COBRAProtein4 [lp_1677] or COBRAProtein3 [lp_1670].
- H+ + NADH + trans-Tetradec-2-enoyl-[acyl-carrier protein] → Tetradecanoyl acyl carrier protein + NAD+ in the cytoplasm. Tetradecanoyl acyl carrier proteinmalonyl CoA C acyltransferase (EC 2.3.1.-), encoded by COBRAProtein288 [lp_1681].
- H+ + Malonyl acyl carrier protein + Tetradecanoyl acyl carrier protein → 3 Oxohexadecanoyl acp + acyl carrier protein + CO2 in the cytoplasm. Tetradecanoyl acyl carrier proteinmalonyl acyl carrier protein C acyltransferase (EC 2.3.1.86), encoded by COBRAProtein14 [lp_1675].
- 3 Oxohexadecanoyl acp + H+ + NADPH → R-3-hydroxypalmitoyl-[acyl-carrier protein] + NADP+ in the cytoplasm. 3R 3 Hydroxypalmitoyl acyl carrier proteinNADP oxidoreductase (EC 1.1.1.100, 2.3.1.-, 2.3.1.85), encoded by COBRAProtein13 [lp_2764] or COBRAProtein12 [lp_1674].
- R-3-hydroxypalmitoyl-[acyl-carrier protein] → H2O + trans-Hexadec-2-enoyl-[acyl-carrier protein] in the cytoplasm. 3R 3 Hydroxypalmitoyl acyl carrier protein hydro lyase (EC 2.3.1.-, 2.3.1.85, 2.3.1.86), encoded by COBRAProtein4 [lp_1677] or COBRAProtein3 [lp_1670].
- H+ + NADH + trans-Hexadec-2-enoyl-[acyl-carrier protein] → NAD+ + Hexadecanoyl acyl carrier protein in the cytoplasm. Hexadecanoyl acyl carrier proteinmalonyl CoA C acyltransferase (EC 1.3.1.9), encoded by COBRAProtein288 [lp_1681].
- H+ + Malonyl acyl carrier protein + Hexadecanoyl acyl carrier protein → 3 Oxooctadecanoyl acp + acyl carrier protein + CO2 in the cytoplasm. Hexadecanoyl acyl carrier proteinmalonyl acyl carrier protein C acyltransferase (EC 2.3.1.41), encoded by COBRAProtein14 [lp_1675].
- 3 Oxooctadecanoyl acp + H+ + NADPH → (R)-3-Hydroxyoctadecanoyl-[acyl-carrier protein] + NADP+ in the cytoplasm. 3R 3 Hydroxyoctadecanoyl acyl carrier proteinNADP oxidoreductase (EC 1.1.1.100), encoded by COBRAProtein13 [lp_2764] or COBRAProtein12 [lp_1674].
- (R)-3-Hydroxyoctadecanoyl-[acyl-carrier protein] → H2O + trans-octadec-2-enoyl-[acyl-carrier protein] in the cytoplasm. 3R 3 Hydroxyoctadecanoyl acyl carrier protein hydro lyase (EC 2.3.1.-, 4.2.1.-, 4.2.1.61), encoded by COBRAProtein4 [lp_1677] or COBRAProtein3 [lp_1670].
- H+ + NADH + trans-octadec-2-enoyl-[acyl-carrier protein] → NAD+ + Octadecanoyl-ACP (n-C18:0ACP) in the cytoplasm. Octadecanoyl acyl carrier proteinmalonyl CoA C acyltransferase (EC 1.3.1.9), encoded by COBRAProtein288 [lp_1681].
- trans-octadec-2-enoyl-[acyl-carrier protein] ⇌ cis-Octadec-2-enoyl-[acyl-carrier-protein] in the cytoplasm. Fatty acid enoyl isomerase (FabM reaction 181), no gene assigned.
- acyl carrier protein + Acetyl-CoA ⇌ Acetyl-ACP + CoA in the cytoplasm. Acetyl CoA ACP transacylase (EC 2.3.1.-, 2.3.1.179, 2.3.1.180), encoded by COBRAProtein46 [lp_0588].
- Acetyl-ACP + H+ + Malonyl acyl carrier protein → acyl carrier protein + Acetoacetyl acyl carrier protein + CO2 in the cytoplasm. Acyl-[acyl-carrier-protein]:malonyl-[acyl-carrier-protein] C-acyltransferase (decarboxylating) (EC 2.3.1.-, 2.3.1.179, 2.3.1.180), encoded by COBRAProtein471 [lp_1671].
- acyl carrier protein + Malonyl-CoA → CoA + Malonyl acyl carrier protein in the cytoplasm. Malonyl CoAacyl carrier protein S malonyltransferase (EC 2.3.1.-, 2.3.1.0, 2.3.1.39), encoded by COBRAProtein514 [lp_1673].
- H+ + Malonyl acyl carrier protein + Octanoyl acyl carrier protein → 3 Oxodecanoyl acyl carrier protein + acyl carrier protein + CO2 in the cytoplasm. Octanoyl acyl carrier proteinmalonyl acyl carrier protein C acyltransferase decarboxylating (EC 2.3.1.86), encoded by COBRAProtein14 [lp_1675].
- 3 Oxodecanoyl acyl carrier protein + H+ + NADPH → (R)-3-Hydroxydecanoyl-[acyl-carrier protein] + NADP+ in the cytoplasm. 3R 3 Hydroxydecanoyl acyl carrier proteinNADP oxidoreductase (EC 1.1.1.100, 2.3.1.-, 2.3.1.85), encoded by COBRAProtein13 [lp_2764] or COBRAProtein12 [lp_1674].
- Butyryl acyl carrier protein + H+ + Malonyl acyl carrier protein → 3 Oxohexanoyl acyl carrier protein + acyl carrier protein + CO2 in the cytoplasm. Butyryl acyl carrier proteinmalonyl acyl carrier proteinC acyltransferase decarboxylating (EC 2.3.1.86), encoded by COBRAProtein14 [lp_1675].
- 3 Oxohexanoyl acyl carrier protein + H+ + NADPH → (R)-3-Hydroxyhexanoyl-[acyl-carrier protein] + NADP+ in the cytoplasm. 3R 3 Hydroxyhexanoyl acyl carrier proteinNADP oxidoreductase (EC 1.1.1.100, 2.3.1.-, 2.3.1.85), encoded by COBRAProtein13 [lp_2764] or COBRAProtein12 [lp_1674].
- (R)-3-Hydroxyhexanoyl-[acyl-carrier protein] → H2O + trans-Hex-2-enoyl-[acyl-carrier protein] in the cytoplasm. 3R 3 Hydroxybutanoyl acyl carrier protein hydro lyase (EC 2.3.1.-, 2.3.1.85, 2.3.1.86), encoded by COBRAProtein4 [lp_1677] or COBRAProtein3 [lp_1670].
- H+ + NADH + trans-Hex-2-enoyl-[acyl-carrier protein] → Hexanoyl acyl carrier protein + NAD+ in the cytoplasm. Hexanoyl acyl carrier proteinmalonyl CoA C acyltransferase (EC 2.3.1.-), encoded by COBRAProtein288 [lp_1681].
- H+ + Hexanoyl acyl carrier protein + Malonyl acyl carrier protein → 3 Oxooctanoyl acyl carrier protein + acyl carrier protein + CO2 in the cytoplasm. Hexanoyl acyl carrier proteinmalonyl acyl carrier protein C acyltransferase (EC 2.3.1.86), encoded by COBRAProtein14 [lp_1675].
- 3 Oxooctanoyl acyl carrier protein + H+ + NADPH → (R)-3-Hydroxyoctanoyl-[acyl-carrier protein] + NADP+ in the cytoplasm. 3R 3 Hydroxyoctanoyl acyl carrier proteinNADP oxidoreductase (EC 1.1.1.100, 2.3.1.-, 2.3.1.85), encoded by COBRAProtein13 [lp_2764] or COBRAProtein12 [lp_1674].
- (R)-3-Hydroxyoctanoyl-[acyl-carrier protein] → H2O + trans-Oct-2-enoyl-[acyl-carrier protein] in the cytoplasm. 3R 3 Hydroxybutanoyl acyl carrier protein hydro lyase (EC 2.3.1.-, 2.3.1.85, 2.3.1.86), encoded by COBRAProtein4 [lp_1677] or COBRAProtein3 [lp_1670].
- H+ + NADH + trans-Oct-2-enoyl-[acyl-carrier protein] → NAD+ + Octanoyl acyl carrier protein in the cytoplasm. Octanoyl acyl carrier proteinmalonyl CoA C acyltransferase (EC 2.3.1.-), encoded by COBRAProtein288 [lp_1681].
- H2O + Octanoyl acyl carrier protein → acyl carrier protein + H+ + octanoate (n-C8:0) in the cytoplasm. fatty-acyl-ACP hydrolase (EC 3.1.2.21), encoded by COBRAProtein295 [lp_0708].
- Acetyl-CoA + H+ + Malonyl acyl carrier protein → Acetoacetyl acyl carrier protein + CO2 + CoA in the cytoplasm. beta-ketoacyl-ACP synthase III (EC 2.3.1.180), encoded by COBRAProtein46 [lp_0588] or COBRAProtein471 [lp_1671].
- Acetoacetyl acyl carrier protein + H+ + NADPH → 3R 3 Hydroxybutanoyl acyl carrier protein + NADP+ in the cytoplasm. 3R 3 Hydroxybutanoyl acyl carrier proteinNADP oxidoreductase (EC 1.1.1.100), encoded by COBRAProtein13 [lp_2764] or COBRAProtein12 [lp_1674].
- 3R 3 Hydroxybutanoyl acyl carrier protein → But-2-enoyl-[acyl-carrier protein] + H2O in the cytoplasm. 3R 3 Hydroxybutanoyl acyl carrier protein hydro lyase (EC 4.2.1.58), encoded by COBRAProtein4 [lp_1677] or COBRAProtein3 [lp_1670].
- But-2-enoyl-[acyl-carrier protein] + H+ + NADH → Butyryl acyl carrier protein + NAD+ in the cytoplasm. Butyryl acyl carrier proteinmalonyl CoA C acyltransferase (EC 2.3.1.-), encoded by COBRAProtein288 [lp_1681].
- dec3eACP + H+ + Malonyl acyl carrier protein → 3oddec5eACP + acyl carrier protein + CO2 in the cytoplasm. 3-oxoacyl-[acyl-carrier-protein] synthase (n-C12:1) (EC 2.3.1.41), encoded by COBRAProtein471 [lp_1671].
- 3oddec5eACP + H+ + NADPH → 3hddec5eACP + NADP+ in the cytoplasm. 3-oxoacyl-[acyl-carrier-protein] reductase (n-C12:1) (EC 1.1.1.100), encoded by COBRAProtein12 [lp_1674] or COBRAProtein13 [lp_2764].
- 3hddec5eACP → H2O + t3ddec5eACP in the cytoplasm. 3-hydroxyacyl-[acyl-carrier-protein] dehydratase (n-C12:1) (EC 4.2.1.61), encoded by COBRAProtein3 [lp_1670].
- H+ + NADH + t3ddec5eACP → Cis-dodec-5-enoyl-[acyl-carrier protein] (n-C12:1) + NAD+ in the cytoplasm. enoyl-[acyl-carrier protein] reductase II (EC 1.3.1.9), encoded by COBRAProtein567 [lp_0912].
- Cis-dodec-5-enoyl-[acyl-carrier protein] (n-C12:1) + H+ + Malonyl acyl carrier protein → 3-oxo-cis-myristol-7-eoyl-[acyl-carrier protein] + acyl carrier protein + CO2 in the cytoplasm. 3-oxoacyl-[acyl-carrier-protein] synthase (n-C14:1) (EC 2.3.1.41), encoded by COBRAProtein471 [lp_1671].
- 3-oxo-cis-myristol-7-eoyl-[acyl-carrier protein] + H+ + NADPH → (R)-3-hydroxy-cis-myristol-7-eoyl-[acyl-carrier protein] + NADP+ in the cytoplasm. 3-oxoacyl-[acyl-carrier-protein] reductase (n-C14:1) (EC 1.1.1.100), encoded by COBRAProtein12 [lp_1674] or COBRAProtein13 [lp_2764].
- (R)-3-hydroxy-cis-myristol-7-eoyl-[acyl-carrier protein] → H2O + Trans-3-cis-7-myristoleoyl-[acyl-carrier protein] in the cytoplasm. 3-hydroxyacyl-[acyl-carrier-protein] dehydratase (n-C14:1) (EC 4.2.1.61), encoded by COBRAProtein3 [lp_1670].
- H+ + NADH + Trans-3-cis-7-myristoleoyl-[acyl-carrier protein] → NAD+ + Cis-tetradec-7-enoyl-[acyl-carrier protein] (n-C14:1) in the cytoplasm. enoyl-[acyl-carrier protein] reductase II (EC 1.3.1.9), encoded by COBRAProtein567 [lp_0912].
- H2O + Cis-tetradec-7-enoyl-[acyl-carrier protein] (n-C14:1) → acyl carrier protein + H+ + Tetradecenoate (n-C14:1) in the cytoplasm. fatty-acyl-ACP hydrolase (EC 3.1.2.14), encoded by COBRAProtein295 [lp_0708].
- H+ + Malonyl acyl carrier protein + Cis-tetradec-7-enoyl-[acyl-carrier protein] (n-C14:1) → 3-oxo-cis-palm-9-eoyl-[acyl-carrier protein] + acyl carrier protein + CO2 in the cytoplasm. 3-oxoacyl-[acyl-carrier-protein] synthase (n-C16:1) (EC 2.3.1.41), encoded by COBRAProtein471 [lp_1671].
- 3-oxo-cis-palm-9-eoyl-[acyl-carrier protein] + H+ + NADPH → (R)-3-hydroxy-cis-palm-9-eoyl-[acyl-carrier protein] + NADP+ in the cytoplasm. 3-oxoacyl-[acyl-carrier-protein] reductase (n-C16:1) (EC 1.1.1.100), encoded by COBRAProtein12 [lp_1674] or COBRAProtein13 [lp_2764].
- (R)-3-hydroxy-cis-palm-9-eoyl-[acyl-carrier protein] → H2O + Trans-3-cis-9-palmitoleoyl-[acyl-carrier protein] in the cytoplasm. 3-hydroxyacyl-[acyl-carrier-protein] dehydratase (n-C16:1) (EC 4.2.1.61), encoded by COBRAProtein3 [lp_1670].
- H+ + NADH + Trans-3-cis-9-palmitoleoyl-[acyl-carrier protein] → Hexadecanoyl acyl carrier protein + NAD+ in the cytoplasm. enoyl-[acyl-carrier protein] reductase II (EC 1.3.1.9), encoded by COBRAProtein567 [lp_0912].
- H2O + Hexadecanoyl acyl carrier protein → acyl carrier protein + H+ + Hexadecenoate (n-C16:1) in the cytoplasm. fatty-acyl-ACP hydrolase (EC 3.1.2.14), encoded by COBRAProtein295 [lp_0708].
- H+ + Hexadecanoyl acyl carrier protein + Malonyl acyl carrier protein → 3ococtd9eACP + acyl carrier protein + CO2 in the cytoplasm. 3-oxoacyl-[acyl-carrier-protein] synthase (n-C18:1) (EC 2.3.1.179), encoded by COBRAProtein471 [lp_1671].
- 3ococtd9eACP + H+ + NADPH → 3hcoctd9eACP + NADP+ in the cytoplasm. 3-oxoacyl-[acyl-carrier-protein] reductase (n-C18:1) (EC 1.1.1.100), encoded by COBRAProtein12 [lp_1674] or COBRAProtein13 [lp_2764].
- 3hcoctd9eACP → H2O + t3c9octdeACP in the cytoplasm. 3-hydroxyacyl-[acyl-carrier-protein] dehydratase (n-C18:1) (EC 4.2.1.61), encoded by COBRAProtein3 [lp_1670].
- H+ + NADH + t3c9octdeACP → NAD+ + Cis-octadec-9-enoyl-[acyl-carrier protein] (n-C18 1) in the cytoplasm. enoyl-[acyl-carrier protein] reductase II, encoded by COBRAProtein567 [lp_0912].
- H+ + Hexadecanoyl acyl carrier protein + Malonyl acyl carrier protein → 3-oxo-cis-vacc-11-enoyl-[acyl-carrier protein] + acyl carrier protein + CO2 in the cytoplasm. 3-oxoacyl-[acyl-carrier-protein] synthase (n-C18:1), encoded by COBRAProtein471 [lp_1671].
- 3-oxo-cis-vacc-11-enoyl-[acyl-carrier protein] + H+ + NADPH → (R)-3-hydroxy-cis-vacc-11-enoyl-[acyl-carrier protein] + NADP+ in the cytoplasm. 3-oxoacyl-[acyl-carrier-protein] reductase (n-C18:1), encoded by COBRAProtein12 [lp_1674] or COBRAProtein13 [lp_2764].
- (R)-3-hydroxy-cis-vacc-11-enoyl-[acyl-carrier protein] → H2O + Trans-3-cis-11-vacceoyl-[acyl-carrier protein] in the cytoplasm. 3-hydroxyacyl-[acyl-carrier-protein] dehydratase (n-C18:1), encoded by COBRAProtein3 [lp_1670].
- H+ + NADH + Trans-3-cis-11-vacceoyl-[acyl-carrier protein] → cvaceACP + NAD+ in the cytoplasm. enoyl-[acyl-carrier protein] reductase II (EC 1.3.1.9), encoded by COBRAProtein567 [lp_0912].
- H2O + Hexadecanoyl acyl carrier protein → acyl carrier protein + H+ + Hexadecanoate (n-C16:0) in the cytoplasm. fatty-acyl-ACP hydrolase (EC 3.1.2.14), encoded by COBRAProtein295 [lp_0708].
- trans-Hexadec-2-enoyl-[acyl-carrier protein] ⇌ cis-Hexadec-2-enoyl-[acyl-carrier protein] in the cytoplasm. Fatty acid enoyl isomerase (FabM reaction), no gene assigned.
- H2O + Tetradecanoyl acyl carrier protein → acyl carrier protein + H+ + tetradecanoate (n-C14:0) in the cytoplasm. fatty-acyl-ACP hydrolase (EC 3.1.2.14), encoded by COBRAProtein295 [lp_0708].
- Dodecanoyl acyl carrier protein + H2O → acyl carrier protein + Dodecanoate (n-C12:0) + H+ in the cytoplasm. fatty-acyl-ACP hydrolase (EC 3.1.2.21), encoded by COBRAProtein295 [lp_0708].
- Decanoyl acyl carrier protein + H2O → acyl carrier protein + Decanoate (n-C10:0) + H+ in the cytoplasm. fatty-acyl-ACP hydrolase (EC 3.1.2.21), encoded by COBRAProtein295 [lp_0708].
- Acetyl-CoA + 17 H+ + 6 Malonyl-CoA + 12 NADPH → 6 CO2 + 7 CoA + 5 H2O + 12 NADP+ + tetradecanoate (n-C14:0) in the cytoplasm. b-ketoacyl synthetase (n-C14:0) (EC 2.3.1.41), encoded by COBRAProtein471 [lp_1671].
- Acetyl-CoA + 19 H+ + 7 Malonyl-CoA + 13 NADPH → 7 CO2 + 8 CoA + 6 H2O + Hexadecenoate (n-C16:1) + 13 NADP+ in the cytoplasm. b-ketoacyl synthetase (n-C16:1), encoded by COBRAProtein471 [lp_1671].
- Acetyl-CoA + 20 H+ + 7 Malonyl-CoA + 14 NADPH → 7 CO2 + 8 CoA + 6 H2O + Hexadecanoate (n-C16:0) + 14 NADP+ in the cytoplasm. b-ketoacyl synthetase (palmitate, n-C16:0) (EC 2.3.1.41, 2.3.1.85), encoded by COBRAProtein471 [lp_1671].
- Acetyl-CoA + Carboxybiotin-carboxyl-carrier protein → Holo-carboxylase + Malonyl-CoA in the cytoplasm. Acetyl CoA carbon dioxide ligase ADP forming, encoded by COBRAProtein832 [lp_1680] and COBRAProtein831 [lp_1679] and COBRAProtein829 [lp_0591] and COBRAProtein830 [lp_0592].
- ATP + Holo-carboxylase + Bicarbonate → ADP + Carboxybiotin-carboxyl-carrier protein + H+ + Phosphate in the cytoplasm. biotin carboxyl carrier protein carbon dioxide ligase ADP forming, encoded by COBRAProtein841 [lp_0854] or COBRAProtein838 [lp_0362] or COBRAProtein839 [lp_0589] or COBRAProtein840 [lp_0590] or COBRAProtein842 [lp_1676] or COBRAProtein843 [lp_1678].

Genes: COBRAProtein4, COBRAProtein3, COBRAProtein13, COBRAProtein12, COBRAProtein14, COBRAProtein46, COBRAProtein288, COBRAProtein295, COBRAProtein471, COBRAProtein514, COBRAProtein567, COBRAProtein832, COBRAProtein831, COBRAProtein829, COBRAProtein830, COBRAProtein841, COBRAProtein838, COBRAProtein839, COBRAProtein840, COBRAProtein842, COBRAProtein843